One subsystem of Phenylobacterium-zucineum (paromita98/RECONSTRUCTION-OF-GENOME-SCALE-METABOLIC-MODEL), a genome-scale metabolic model of Phenylobacterium zucineum: 46 reactions and 4 genes.

reaction | equation | compartment | EC | gene rule | PMID
(S)-3-Hydroxybutanoyl-CoA:NAD+ oxidoreductase | NAD + (S)-3-Hydroxybutyryl-CoA <-> H+ + NADH + Acetoacetyl-CoA | cytosol | 1.1.1.35 | NC_011144_1_3649523_3651433 | -
3-Hydroxypropionyl-CoA hydro-lyase | 3-Hydroxypropanoyl-CoA <-> H2O + Acrylyl-CoA | cytosol | 4.2.1.17 | NC_011144_1_3649514_3651364 | -
3-Hydroxyisopentyl-CoA hydro-lyase | 3-Hydroxyisovaleryl-CoA <-> H+ + H2O + Dimethylacryloyl-CoA | cytosol | 4.2.1.17 | NC_011144_1_3649514_3651364 | -
(S)-3-Hydroxydodecanoyl-CoA hydro-lyase | (S)-3-Hydroxydodecanoyl-CoA <-> H2O + (2E)-Dodecenoyl-CoA | cytosol | 4.2.1.17 | NC_011144_1_3649514_3651364 | -
(2S,3S)-3-Hydroxy-2-methylbutanoyl-CoA hydro-liase | 2-methyl-3-hydroxy-butyryl-CoA <-> H2O + Tiglyl-CoA | cytosol | 4.2.1.17 | NC_011144_1_3649514_3651364 | -
Enoyl-CoA-hydratase-1 | H+ + H2O + Tiglyl-CoA <-> 3-Hydroxy-2-methyl-butyryl-CoA | cytosol | 4.2.1.17 | NC_011144_1_3649514_3651364 | -
(S)-3-Hydroxyisobutyryl-CoA hydro-lyase | H2O + Methacrylyl-CoA <-> (S)-3-Hydroxyisobutyryl-CoA | cytosol | 4.2.1.17 | NC_011144_1_3649514_3651364 | -
(S)-3-Hydroxyhexadecanoyl-CoA:NAD+ oxidoreductase | NAD + (S)-3-Hydroxyhexadecanoyl-CoA <-> H+ + NADH + 3-Oxopalmitoyl-CoA | cytosol | 1.1.1.35 | NC_011144_1_3649523_3651433 | -
(S)-3-Hydroxyhexadecanoyl-CoA hydro-lyase | (S)-3-Hydroxyhexadecanoyl-CoA <-> H2O + (2E)-Hexadecenoyl-CoA | cytosol | 4.2.1.17 | NC_011144_1_3649514_3651364 | -
(S)-3-Hydroxydodecanoyl-CoA:NAD+ oxidoreductase | NAD + (S)-3-Hydroxydodecanoyl-CoA <-> H+ + NADH + 3-Oxododecanoyl-CoA | cytosol | 1.1.1.35 | NC_011144_1_3649523_3651433 | -
(S)-Hydroxydecanoyl-CoA:NAD+ oxidoreductase | NAD + (S)-Hydroxydecanoyl-CoA <-> H+ + NADH + 3-Oxodecanoyl-CoA | cytosol | 1.1.1.35 | NC_011144_1_3649523_3651433 | -
(S)-Hydroxydecanoyl-CoA hydro-lyase | (S)-Hydroxydecanoyl-CoA <-> H2O + (2E)-Decenoyl-CoA | cytosol | 4.2.1.17 | NC_011144_1_3649514_3651364 | -
(S)-Hydroxyoctanoyl-CoA:NAD+ oxidoreductase | NAD + (S)-Hydroxyoctanoyl-CoA <-> H+ + NADH + 3-Oxooctanoyl-CoA | cytosol | 1.1.1.35 | NC_011144_1_3649523_3651433 | -
(S)-Hydroxyoctanoyl-CoA hydro-lyase | (S)-Hydroxyoctanoyl-CoA <-> H2O + (2E)-Octenoyl-CoA | cytosol | 4.2.1.17 | NC_011144_1_3649514_3651364 | -
(S)-Hydroxyhexanoyl-CoA:NAD+ oxidoreductase | NAD + (S)-Hydroxyhexanoyl-CoA <-> H+ + NADH + 3-Oxohexanoyl-CoA | cytosol | 1.1.1.35 | NC_011144_1_3649523_3651433 | -
(S)-Hydroxyhexanoyl-CoA hydro-lyase | (S)-Hydroxyhexanoyl-CoA <-> H2O + (2E)-Hexenoyl-CoA | cytosol | 4.2.1.17 | NC_011144_1_3649514_3651364 | -
3alpha,7alpha,24-trihydroxy-5beta-cholestanoyl-CoA:NAD+ oxidoreductase | NAD + 3alpha,7alpha,24-Trihydroxy-5beta-cholestanoyl-CoA <-> H+ + NADH + 3alpha,7alpha-Dihydroxy-5beta-24-oxocholestanoyl-CoA | cytosol | 1.1.1.35 | NC_011144_1_3649523_3651433 | -
3alpha,7alpha,12alpha,24-tetrahydroxy-5beta-cholestanoyl-CoA:NAD+ oxidoreductase | NAD + 3alpha,7alpha,12alpha,24-Tetrahydroxy-5beta-cholestanoyl-CoA <-> H+ + NADH + 3alpha,7alpha,12alpha-Trihydroxy-5beta-24-oxocholestanoyl-CoA | cytosol | 1.1.1.35 | NC_011144_1_3649523_3651433 | -
3alpha,7alpha,12alpha,24-tetrahydroxy-5beta-cholestanoyl-CoA:NAD+ oxidoreductase | NAD + (24R,25R)-3alpha,7alpha,12alpha,24-Tetrahydroxy-5beta-cholestan-26- oyl-CoA <-> H+ + NADH + 3alpha,7alpha,12alpha-Trihydroxy-5beta-24-oxocholestanoyl-CoA | cytosol | 1.1.1.35 | NC_011144_1_3649523_3651433 | -
(3S)-3-Hydroxyacyl-CoA:NAD+ oxidoreductase | NAD + (Hydroxymethylphenyl)succinyl-CoA <-> H+ + NADH + Benzoylsuccinyl-CoA | cytosol | 1.1.1.35 | NC_011144_1_3649523_3651433 | -
cis-2-Methyl-5-isopropylhexa-2,5-dienoyl-CoA hydro-lyase | H2O + cis-2-Methyl-5-isopropylhexa-2,5-dienoyl-CoA <-> 3-Hydroxy-2,6-dimethyl-5-methylene-heptanoyl-CoA | cytosol | 4.2.1.17 | NC_011144_1_3649514_3651364 | -
trans-2-Methyl-5-isopropylhexa-2,5-dienoyl-CoA hydro-lyase | H2O + trans-2-Methyl-5-isopropylhexa-2,5-dienoyl-CoA <-> 3-Hydroxy-2,6-dimethyl-5-methylene-heptanoyl-CoA | cytosol | 4.2.1.17 | NC_011144_1_3649514_3651364 | -
(S)-3-hydroxyacyl-CoA:NAD+ oxidoreductase | H+ + NADH + 3-Oxoadipyl-CoA -> NAD + (3S)-3-Hydroxyadipyl-CoA | cytosol | 1.1.1.35 | NC_011144_1_3649523_3651433 | -
(3S)-3-hydroxyacyl-CoA hydro-lyase | H2O + 5-Carboxy-2-pentenoyl-CoA <-> H+ + (3S)-3-Hydroxyadipyl-CoA | cytosol | 4.2.1.17 | NC_011144_1_3649514_3651364 | -
(3S)-3-Hydroxyacyl-CoA:NAD+ oxidoreductase | NAD + (S)-3-Hydroxyacyl-CoA <-> H+ + NADH + 3-Oxoacyl-CoA | cytosol | 1.1.1.35 | NC_011144_1_3649523_3651433 | -
(3S)-3-Hydroxyacyl-CoA hydro-lyase | (S)-3-Hydroxyacyl-CoA <-> H2O + trans-2-Enoyl-CoA | cytosol | 4.2.1.17 | NC_011144_1_3649514_3651364 | -
(3R)-3-Hydroxyacyl-CoA hydro-lyase | (R)-3-Hydroxyacyl-CoA <-> H2O + cis-2,3-Dehydroacyl-CoA | cytosol | 4.2.1.17 | NC_011144_1_3649514_3651364 | -
(S)-3-Hydroxytetradecanoyl-CoA:NAD+ oxidoreductase | H+ + NADH + 3-Oxotetradecanoyl-CoA -> NAD + (S)-3-Hydroxytetradecanoyl-CoA | cytosol | 1.1.1.35 | NC_011144_1_3649523_3651433 | -
(S)-3-Hydroxytetradecanoyl-CoA hydro-lyase | (S)-3-Hydroxytetradecanoyl-CoA <-> H2O + (2E)-Tetradecenoyl-CoA | cytosol | 4.2.1.17 | NC_011144_1_3649514_3651364 | -
rxn07679 | 3-Hydroxy-OPC8-CoA <-> H2O + trans-2-Enoyl-OPC8-CoA | cytosol | 4.2.1.17 | NC_011144_1_3649514_3651364 | -
rxn07680 | NAD + 3-Hydroxy-OPC8-CoA <-> H+ + NADH + 3-Oxo-OPC8-CoA | cytosol | 1.1.1.35 | NC_011144_1_3649523_3651433 | -
rxn07683 | 3-Hydroxy-OPC6-CoA <-> H2O + trans-2-Enoyl-OPC6-CoA | cytosol | 4.2.1.17 | NC_011144_1_3649514_3651364 | -
rxn07684 | NAD + 3-Hydroxy-OPC6-CoA <-> H+ + NADH + 3-Oxo-OPC6-CoA | cytosol | 1.1.1.35 | NC_011144_1_3649523_3651433 | -
rxn07687 | 3-Hydroxy-OPC4-CoA <-> H2O + trans-2-Enoyl-OPC4-CoA | cytosol | 4.2.1.17 | NC_011144_1_3649514_3651364 | -
rxn07688 | NAD + 3-Hydroxy-OPC4-CoA <-> H+ + NADH + 3-Oxo-OPC4-CoA | cytosol | 1.1.1.35 | NC_011144_1_3649523_3651433 | -
3-hydroxy-5-methylhex-4-enoyl-CoA hydro-lyase | H2O + (2E)-5-Methylhexa-2,4-dienoyl-CoA <-> 3-Hydroxy-5-methylhex-4-enoyl-CoA | cytosol | 4.2.1.17 | NC_011144_1_3649514_3651364 | -
3-hydroxy-5-methylhex-4-enoyl-CoA:NAD+ oxidoreductase | NAD + 3-Hydroxy-5-methylhex-4-enoyl-CoA <-> H+ + NADH + 5-Methyl-3-oxo-4-hexenoyl-CoA | cytosol | 1.1.1.35 | NC_011144_1_3649523_3651433 | -
3-hydroxyacyl-CoA dehydratase (3-hydroxyoctadecanoyl-CoA) | (S)-3-Hydroxyoctadecanoyl-CoA <-> H2O + (2E)-Octadecenoyl-CoA | cytosol | 4.2.1.17 | NC_011144_1_3649514_3651364 | -
3-hydroxyacyl-CoA dehydrogenase (3-oxooctadecanoyl-CoA) | NAD + (S)-3-Hydroxyoctadecanoyl-CoA -> H+ + NADH + 3-Oxostearoyl-CoA | cytosol | 1.1.1.35 | NC_011144_1_3649523_3651433 | -
acyl-CoA oxidase (octadecanoyl-CoA), peroxisomal | H+ + O2 + strcoa -> H2O2 + (2E)-Octadecenoyl-CoA | cytosol | 1.3.3.6 | NC_011144_1_287125_285953 | -
acyl-CoA oxidase (hexadecanoyl-CoA), peroxisomal | O2 + Palmitoyl-CoA -> H2O2 + (2E)-Hexadecenoyl-CoA | cytosol | 1.3.3.6 | NC_011144_1_287125_285953 | -
acyl-CoA oxidase | O2 + Myristoyl-CoA -> H2O2 + (2E)-Tetradecenoyl-CoA | cytosol | 1.3.3.6 | NC_011144_1_287125_285953 | -
acyl-CoA oxidase (dodecanoyl-CoA), peroxisomal | O2 + Lauroyl-CoA -> H2O2 + (2E)-Dodecenoyl-CoA | cytosol | 1.3.3.6 | NC_011144_1_287125_285953 | -
acyl-CoA oxidase (decanoyl-CoA), peroxisomal | O2 + Decanoyl-CoA -> H2O2 + (2E)-Decenoyl-CoA | cytosol | 1.3.3.6 | NC_011144_1_287125_285953 | -
Enoyl-CoA hydratase | H+ + H2O + Methacrylyl-CoA <-> 3-Hydroxyisobutyryl-CoA | cytosol | 4.2.1.17 | NC_011144_1_3649514_3651364 | -
3-Hydroxy-2-methylpropanoate:NAD+ oxidoreductase | NAD + (2R)-3-hydroxy-2-methylpropanoate <-> H+ + NADH + (2S)-2-methyl-3-oxopropanoate | cytosol | 1.1.1.35 | NC_011144_1_3649523_3651433 or NC_011144_1_1883576_1882701 | -

Genes: NC_011144_1_3649523_3651433, NC_011144_1_3649514_3651364, NC_011144_1_287125_285953, NC_011144_1_1883576_1882701

Subsystem: methyl ketone biosynthesis (engineered)